PPU_AU1 (Devlin-Moyer/macaw): Glycerophospholipid metabolism
Organism: Pseudomonas putida KT2440
49 reactions and 10 genes.
The model file names no subsystems; reactions are grouped by the subsystem or pathway that their identifiers have in BiGG, VMH, KEGG or MetaCyc, so a group may be only a fragment of its pathway.

1. Phosphatidylglycerol phosphate phosphatase (periplasm, n-C18:0) (PGPP180pp), EC 3.1.3.27
   H2O + Phosphatidylglycerophosphate (dioctadecanoyl, n-C18:0) → Phosphatidylglycerol (dioctadecanoyl, n-C18:0) + Phosphate  (periplasm)
   Genes: PP_0520

2. Cardiolipin synthase (periplasmic, n-C18:0) (CLPNS180pp)
   2 Phosphatidylglycerol (dioctadecanoyl, n-C18:0) ⇌ Glycerol + Cardiolipin (tetraoctadecanoyl, n-C18:0)  (periplasm)
   Genes: PP_5364

3. Cardiolipin synthase (periplasmic, n-C12:0) (CLPNS120pp)
   2 Phosphatidylglycerol (didodecanoyl, n-C12:0) ⇌ Glycerol + Cardiolipin (tetradodecanoyl, n-C12:0)  (periplasm)
   Genes: PP_5364

4. Cardiolipin synthase (periplasmic, n-C16:0) (CLPNS160pp)
   2 Phosphatidylglycerol (dihexadecanoyl, n-C16:0) ⇌ Glycerol + Cardiolipin (tetrahexadecanoyl, n-C16:0)  (periplasm)
   Genes: PP_5364

5. Cardiolipin synthase (periplasmic, n-C16:1) (CLPNS161pp)
   2 Phosphatidylglycerol (dihexadec-9-enoyl, n-C16:1) ⇌ Glycerol + Cardiolipin (tetrahexadec-9-enoyl, n-C16:1)  (periplasm)
   Genes: PP_5364

6. Cardiolipin synthase (periplasmic, n-C18:1) (CLPNS181pp)
   2 Phosphatidylglycerol (dioctadec-11-enoyl, n-C18:1) ⇌ Glycerol + Cardiolipin (tetraoctadec-11-enoyl, n-C18:1)  (periplasm)
   Genes: PP_5364

7. Phosphatidylglycerol phosphate phosphatase (periplasm, n-C16:1) (PGPP161pp), EC 3.1.3.27
   Phosphatidylglycerophosphate (dihexadec-9-enoyl, n-C16:1) + H2O → Phosphate + Phosphatidylglycerol (dihexadec-9-enoyl, n-C16:1)  (periplasm)
   Genes: PP_0520

8. Glycerol-3-phosphate acyltransferase (C16:1) (G3PAT161), EC 2.3.1.15
   Glycerol 3-phosphate + Cis-hexadec-9-enoyl-[acyl-carrier protein] (n-C16:1) → Acyl carrier protein + 1-hexadec-9-enoyl-sn-glycerol 3-phosphate  (cytoplasm)
   Genes: PP_1520

9. 1-hexadec-7-enoyl-sn-glycerol 3-phosphate O-acyltransferase (n-C16:1) (AGPAT161), EC 2.3.1.51
   1-hexadec-9-enoyl-sn-glycerol 3-phosphate + Cis-hexadec-9-enoyl-[acyl-carrier protein] (n-C16:1) → Acyl carrier protein + 1,2-dihexadec-9-enoyl-sn-glycerol 3-phosphate  (cytoplasm)
   Genes: PP_1844

10. CDP-diacylglycerol synthetase (n-C16:1) (DASYN161), EC 2.7.7.41
   CTP + H+ + 1,2-dihexadec-9-enoyl-sn-glycerol 3-phosphate → Diphosphate + CDP-1,2-dihexadec-9-enoylglycerol  (cytoplasm)
   Genes: PP_1596

11. Phosphatidylglycerol synthase (n-C16:1) (PGSA161), EC 2.7.8.5
   Glycerol 3-phosphate + CDP-1,2-dihexadec-9-enoylglycerol → Phosphatidylglycerophosphate (dihexadec-9-enoyl, n-C16:1) + H+ + CMP  (cytoplasm)
   Genes: PP_4097

12. Phosphatidylglycerol phosphate phosphatase (n-C16:1) (PGPP161), EC 3.1.3.27
   H2O + Phosphatidylglycerophosphate (dihexadec-9-enoyl, n-C16:1) → Phosphatidylglycerol (dihexadec-9-enoyl, n-C16:1) + Phosphate  (cytoplasm)
   Genes: PP_0520

13. Cyclopropane fatty acid synthase (Phosphatidylglycerol, n-C16:0) (CFAS160G), EC 2.1.1.79
   Phosphatidylglycerol (dihexadec-9-enoyl, n-C16:1) + 2 S-Adenosyl-L-methionine → 2 H+ + Cyclopropane phosphatidylglycerol (dihexadec-9,10-cyclo-anoyl, n-C16:0 cyclo) + 2 S-Adenosyl-L-homocysteine  (cytoplasm)
   Genes: PP_2734

14. Phosphatidylserine syntase (n-C16:1) (PSSA161), EC 2.7.8.8
   L-Serine + CDP-1,2-dihexadec-9-enoylglycerol → Phosphatidylserine (dihexadec-9-enoyl, n-C16:1) + H+ + CMP  (cytoplasm)
   Genes: PP_3664 or PP_4677

15. Phosphatidylserine decarboxylase (n-C16:1) (PSD161), EC 4.1.1.65
   Phosphatidylserine (dihexadec-9-enoyl, n-C16:1) + H+ → CO2 + Phosphatidylethanolamine (dihexadec-9enoyl, n-C16:1)  (cytoplasm)
   Genes: PP_4908

16. Cyclopropane fatty acid synthase (Phosphatidylethanolamine, n-C16:0) (CFAS160E), EC 2.1.1.79
   Phosphatidylethanolamine (dihexadec-9enoyl, n-C16:1) + 2 S-Adenosyl-L-methionine → Cyclopropane phosphatidylethanolamine (dihexadec-9,10-cyclo-anoyl, n-C16:0 cyclo) + 2 H+ + 2 S-Adenosyl-L-homocysteine  (cytoplasm)
   Genes: PP_2734

17. Glycerol-3-phosphate acyltransferase (C16:0) (G3PAT160), EC 2.3.1.15
   Glycerol 3-phosphate + Palmitoyl-ACP (n-C16:0ACP) → Acyl carrier protein + 1-hexadecanoyl-sn-glycerol 3-phosphate  (cytoplasm)
   Genes: PP_1520

18. 1-hexadecanoyl-sn-glycerol 3-phosphate O-acyltransferase (n-C16:0) (AGPAT160), EC 2.3.1.51
   1-hexadecanoyl-sn-glycerol 3-phosphate + Palmitoyl-ACP (n-C16:0ACP) → Acyl carrier protein + 1,2-dihexadecanoyl-sn-glycerol 3-phosphate  (cytoplasm)
   Genes: PP_1844

19. CDP-diacylglycerol synthetase (n-C16:0) (DASYN160), EC 2.7.7.41
   CTP + H+ + 1,2-dihexadecanoyl-sn-glycerol 3-phosphate → Diphosphate + CDP-1,2-dihexadecanoylglycerol  (cytoplasm)
   Genes: PP_1596

20. Phosphatidylglycerol synthase (n-C16:0) (PGSA160), EC 2.7.8.5
   Glycerol 3-phosphate + CDP-1,2-dihexadecanoylglycerol → Phosphatidylglycerophosphate (dihexadecanoyl, n-C16:0) + CMP + H+  (cytoplasm)
   Genes: PP_4097

21. Phosphatidylglycerol phosphate phosphatase (n-C16:0) (PGPP160), EC 3.1.3.27
   H2O + Phosphatidylglycerophosphate (dihexadecanoyl, n-C16:0) → Phosphatidylglycerol (dihexadecanoyl, n-C16:0) + Phosphate  (cytoplasm)
   Genes: PP_0520

22. Phosphatidylserine syntase (n-C16:0) (PSSA160), EC 2.7.8.8
   L-Serine + CDP-1,2-dihexadecanoylglycerol → Phosphatidylserine (dihexadecanoyl, n-C16:0) + CMP + H+  (cytoplasm)
   Genes: PP_3664 or PP_4677

23. Phosphatidylserine decarboxylase (n-C16:0) (PSD160), EC 4.1.1.65
   Phosphatidylserine (dihexadecanoyl, n-C16:0) + H+ → Phosphatidylethanolamine (dihexadecanoyl, n-C16:0) + CO2  (cytoplasm)
   Genes: PP_4908

24. Glycerol-3-phosphate acyltransferase (C12:0) (G3PAT120), EC 2.3.1.15
   Glycerol 3-phosphate + Dodecanoyl-ACP (n-C12:0ACP) → Acyl carrier protein + 1-dodecanoyl-sn-glycerol 3-phosphate  (cytoplasm)
   Genes: PP_1520

25. 1-tetradecanoyl-sn-glycerol 3-phosphate O-acyltransferase (n-C12:0) (AGPAT120), EC 2.3.1.51
   Dodecanoyl-ACP (n-C12:0ACP) + 1-dodecanoyl-sn-glycerol 3-phosphate → Acyl carrier protein + 1,2-didodecanoyl-sn-glycerol 3-phosphate  (cytoplasm)
   Genes: PP_1844

26. CDP-diacylglycerol synthetase (n-C12:0) (DASYN120), EC 2.7.7.41
   CTP + H+ + 1,2-didodecanoyl-sn-glycerol 3-phosphate → Diphosphate + CDP-1,2-didodecanoylglycerol  (cytoplasm)
   Genes: PP_1596

27. Phosphatidylserine syntase (n-C12:0) (PSSA120), EC 2.7.8.8
   L-Serine + CDP-1,2-didodecanoylglycerol → H+ + CMP + Phosphatidylserine (didodecanoyl, n-C12:0)  (cytoplasm)
   Genes: PP_3664 or PP_4677

28. Phosphatidylserine decarboxylase (n-C12:0) (PSD120), EC 4.1.1.65
   H+ + Phosphatidylserine (didodecanoyl, n-C12:0) → CO2 + Phosphatidylethanolamine (didodecanoyl, n-C12:0)  (cytoplasm)
   Genes: PP_4908

29. Phosphatidylglycerol synthase (n-C12:0) (PGSA120), EC 2.7.8.5
   Glycerol 3-phosphate + CDP-1,2-didodecanoylglycerol → H+ + Phosphatidylglycerophosphate (didodecanoyl, n-C12:0) + CMP  (cytoplasm)
   Genes: PP_4097

30. Phosphatidylglycerol phosphate phosphatase (n-C14:0) (PGPP120), EC 3.1.3.27
   H2O + Phosphatidylglycerophosphate (didodecanoyl, n-C12:0) → Phosphate + Phosphatidylglycerol (didodecanoyl, n-C12:0)  (cytoplasm)
   Genes: PP_0520

31. Phosphatidylglycerol phosphate phosphatase (periplasm, n-C14:0) (PGPP120pp), EC 3.1.3.27
   H2O + Phosphatidylglycerophosphate (didodecanoyl, n-C12:0) → Phosphatidylglycerol (didodecanoyl, n-C12:0) + Phosphate  (periplasm)
   Genes: PP_0520

32. Phosphatidylglycerol phosphate phosphatase (periplasm, n-C18:1) (PGPP181pp), EC 3.1.3.27
   H2O + Phosphatidylglycerophosphate (dioctadec-11-enoyl, n-C18:1) → Phosphatidylglycerol (dioctadec-11-enoyl, n-C18:1) + Phosphate  (periplasm)
   Genes: PP_0520

33. Phosphatidylglycerol phosphate phosphatase (periplasm, n-C16:0) (PGPP160pp), EC 3.1.3.27
   H2O + Phosphatidylglycerophosphate (dihexadecanoyl, n-C16:0) → Phosphate + Phosphatidylglycerol (dihexadecanoyl, n-C16:0)  (periplasm)
   Genes: PP_0520

34. Glycerol-3-phosphate acyltransferase (C18:1) (G3PAT181), EC 2.3.1.15
   Cis-octadec-11-enoyl-[acyl-carrier protein] (n-C18:1) + Glycerol 3-phosphate → 1-octadec-11-enoyl-sn-glycerol 3-phosphate + Acyl carrier protein  (cytoplasm)
   Genes: PP_1520

35. 1-octadec-7-enoyl-sn-glycerol 3-phosphate O-acyltransferase (n-C18:1) (AGPAT181), EC 2.3.1.51
   Cis-octadec-11-enoyl-[acyl-carrier protein] (n-C18:1) + 1-octadec-11-enoyl-sn-glycerol 3-phosphate → 1,2-dioctadec-11-enoyl-sn-glycerol 3-phosphate + Acyl carrier protein  (cytoplasm)
   Genes: PP_1844

36. CDP-diacylglycerol synthetase (n-C18:1) (DASYN181), EC 2.7.7.41
   1,2-dioctadec-11-enoyl-sn-glycerol 3-phosphate + CTP + H+ → Diphosphate + CDP-1,2-dioctadec-11-enoylglycerol  (cytoplasm)
   Genes: PP_1596

37. Phosphatidylserine syntase (n-C18:1) (PSSA181), EC 2.7.8.8
   L-Serine + CDP-1,2-dioctadec-11-enoylglycerol → H+ + CMP + Phosphatidylserine (dioctadec-11-enoyl, n-C18:1)  (cytoplasm)
   Genes: PP_3664 or PP_4677

38. Phosphatidylserine decarboxylase (n-C18:1) (PSD181), EC 4.1.1.65
   H+ + Phosphatidylserine (dioctadec-11-enoyl, n-C18:1) → CO2 + Phosphatidylethanolamine (dioctadec-11-enoyl, n-C18:1)  (cytoplasm)
   Genes: PP_4908

39. Cyclopropane fatty acid synthase (Phosphatidylethanolamine, n-C18:0) (CFAS180E), EC 2.1.1.79
   Phosphatidylethanolamine (dioctadec-11-enoyl, n-C18:1) + 2 S-Adenosyl-L-methionine → 2 H+ + Cyclopropane phosphatidylethanolamine (dioctadec-11,12-cyclo-anoyl, n-C18:0 cyclo) + 2 S-Adenosyl-L-homocysteine  (cytoplasm)
   Genes: PP_2734

40. Phosphatidylglycerol synthase (n-C18:1) (PGSA181), EC 2.7.8.5
   CDP-1,2-dioctadec-11-enoylglycerol + Glycerol 3-phosphate → H+ + CMP + Phosphatidylglycerophosphate (dioctadec-11-enoyl, n-C18:1)  (cytoplasm)
   Genes: PP_4097

41. Phosphatidylglycerol phosphate phosphatase (n-C18:1) (PGPP181), EC 3.1.3.27
   H2O + Phosphatidylglycerophosphate (dioctadec-11-enoyl, n-C18:1) → Phosphate + Phosphatidylglycerol (dioctadec-11-enoyl, n-C18:1)  (cytoplasm)
   Genes: PP_0520

42. Cyclopropane fatty acid synthase (Phosphatidylglycerol, n-C18:0) (CFAS180G), EC 2.1.1.79
   Phosphatidylglycerol (dioctadec-11-enoyl, n-C18:1) + 2 S-Adenosyl-L-methionine → Cyclopropane phosphatidylglycerol (dioctadec-11,12-cyclo-anoyl, n-C18:0 cyclo) + 2 H+ + 2 S-Adenosyl-L-homocysteine  (cytoplasm)
   Genes: PP_2734

43. Glycerol-3-phosphate acyltransferase (C18:0) (G3PAT180), EC 2.3.1.15
   Glycerol 3-phosphate + Octadecanoyl-ACP (n-C18:0ACP) → 1-octadecanoyl-sn-glycerol 3-phosphate + Acyl carrier protein  (cytoplasm)
   Genes: PP_1520

44. 1-octadecanoyl-sn-glycerol 3-phosphate O-acyltransferase (n-C18:0) (AGPAT180), EC 2.3.1.51
   1-octadecanoyl-sn-glycerol 3-phosphate + Octadecanoyl-ACP (n-C18:0ACP) → Acyl carrier protein + 1,2-dioctadecanoyl-sn-glycerol 3-phosphate  (cytoplasm)
   Genes: PP_1844

45. CDP-diacylglycerol synthetase (n-C18:0) (DASYN180), EC 2.7.7.41
   1,2-dioctadecanoyl-sn-glycerol 3-phosphate + CTP + H+ → Diphosphate + CDP-1,2-dioctadecanoylglycerol  (cytoplasm)
   Genes: PP_1596

46. Phosphatidylserine syntase (n-C18:0) (PSSA180), EC 2.7.8.8
   L-Serine + CDP-1,2-dioctadecanoylglycerol → H+ + CMP + Phosphatidylserine (dioctadecanoyl, n-C18:0)  (cytoplasm)
   Genes: PP_3664 or PP_4677

47. Phosphatidylserine decarboxylase (n-C18:0) (PSD180), EC 4.1.1.65
   H+ + Phosphatidylserine (dioctadecanoyl, n-C18:0) → CO2 + Phosphatidylethanolamine (dioctadecanoyl, n-C18:0)  (cytoplasm)
   Genes: PP_4908

48. Phosphatidylglycerol synthase (n-C18:0) (PGSA180), EC 2.7.8.5
   Glycerol 3-phosphate + CDP-1,2-dioctadecanoylglycerol → H+ + CMP + Phosphatidylglycerophosphate (dioctadecanoyl, n-C18:0)  (cytoplasm)
   Genes: PP_4097

49. Phosphatidylglycerol phosphate phosphatase (n-C18:0) (PGPP180), EC 3.1.3.27
   H2O + Phosphatidylglycerophosphate (dioctadecanoyl, n-C18:0) → Phosphate + Phosphatidylglycerol (dioctadecanoyl, n-C18:0)  (cytoplasm)
   Genes: PP_0520

Genes: PP_2734, PP_0520, PP_3664, PP_4677, PP_4097, PP_5364, PP_4908, PP_1844, PP_1520, PP_1596